Histidine metabolism in an organism or community that the file does not name
Subsystem of allOutput (diCenzo-GC/S_meliloti_pSymA_swapping), a genome-scale metabolic model of an organism or community that the file does not name. It holds 16 reactions and 27 genes.
The model file names no subsystems; reactions are grouped by the subsystem or pathway that their identifiers have in BiGG, VMH, KEGG or MetaCyc, so a group may be only a fragment of its pathway.

1. 1-(5-Phospho-D-ribosyl)-ATP:pyrophosphate phosphoribosyl-transferase (rxn00789_c0), EC 2.4.2.17
   ATP + PRPP -> PPi + Phosphoribosyl-ATP  (cytosol)
   Genes: (smc00917 and smc00918) or ((smc00917 and smc00918))

2. Phosphoribosyl-ATP pyrophosphohydrolase (rxn02834_c0), EC 3.6.1.31
   H2O + Phosphoribosyl-ATP -> PPi + Phosphoribosyl-AMP  (cytosol)
   Genes: (smc02568 and smc01004) or ((smc02568 and smc01004))

3. 1-(5-phospho-D-ribosyl)-AMP 1,6-hydrolase (rxn02835_c0), EC 3.5.4.19
   H2O + Phosphoribosyl-AMP <-> phosphoribosylformiminoaicar-phosphate  (cytosol)
   Genes: (smc02568 and smc01004) or ((smc02568 and smc01004))

4. N-(5'-Phospho-D-ribosylformimino)-5-amino-1- (rxn03175_c0), EC 5.3.1.16
   phosphoribosylformiminoaicar-phosphate <-> phosphoribulosylformimino-AICAR-phosphate  (cytosol)
   Genes: smc02570 or (smc02570)

5. Imidazole-glycerol-3-phosphate synthase (rxn03135_c0), EC 2.4.2.-, 4.1.3.-, 4.3.2.10
   L-Glutamine + phosphoribulosylformimino-AICAR-phosphate -> H+ + L-Glutamate + D-erythro-imidazol-glycerol-phosphate + AICAR  (cytosol)
   Genes: (smc02569 and smc02572) or ((smc02569 and smc02572))

6. N-Formyl-L-glutamate amidohydrolase (rxn00375_c0), EC 3.5.1.68
   H2O + N-Formyl-L-glutamate <-> L-Glutamate + Formate  (cytosol)
   Genes: Annotation_Ak83.CDS.10353 or ((Annotation_Ak83.CDS.7892 or Annotation_Ak83.CDS.7891 or Annotation_Ak83.CDS.362))

7. 5-Amino-2-oxopentanoate:2-oxoglutarate aminotransferase (rxn02320_c0), EC 2.6.1.9
   2-Oxoglutarate + L-histidinol-phosphate <-> L-Glutamate + imidazole acetol-phosphate  (cytosol)
   Genes: (smc03885 and (smc02393 or smc00710)) or ((smc03885 and (smc02393 or smc00710)))

8. D-erythro-1-(Imidazol-4-yl)glycerol 3-phosphate hydro-lyase (rxn02473_c0), EC 4.2.1.19
   D-erythro-imidazol-glycerol-phosphate -> H2O + imidazole acetol-phosphate  (cytosol)
   Genes: smc02574 or (smc02574)

9. 4-imidazolone-5-propanoate amidohydrolase (rxn01642_c0), EC 3.5.2.7
   H2O + 4-Imidazolone-5-propanoate -> N-Formimino-L-glutamate  (cytosol)
   Genes: Annotation_Ak83.CDS.10351

10. N-Formimino-L-glutamate iminohydrolase (rxn01640_c0), EC 3.5.3.13
   H2O + N-Formimino-L-glutamate <-> NH3 + N-Formyl-L-glutamate  (cytosol)
   Genes: smc00673 or (smc00673)

11. 4,5-Dihydro-4-oxo-5-imidazolepropanoate hydro-lyase (rxn02085_c0), EC 4.2.1.49
   4-Imidazolone-5-propanoate <-> H2O + Urocanate  (cytosol)
   Genes: Annotation_Ak83.CDS.10354

12. L-Histidinol-phosphate phosphohydrolase (rxn02160_c0), EC 3.1.3.15
   H2O + L-histidinol-phosphate -> H+ + Phosphate + L-Histidinol  (cytosol)
   Genes: (smc04042) or ((smc04042))

13. L-Histidinol:NAD+ oxidoreductase (rxn02159_c0), EC 1.1.1.23
   NAD + L-Histidinol <-> NADH + H+ + L-Histidinal  (cytosol)
   Genes: (smc02307) or ((smc02307))

14. L-Histidinal:NAD+ oxidoreductase (rxn00863_c0), EC 1.1.1.23
   NAD + H2O + L-Histidinal -> NADH + 2 H+ + L-Histidine  (cytosol)
   Genes: (smc02307) or ((smc02307))

15. L-Histidine ammonia-lyase (rxn00867_c0), EC 4.3.1.3
   L-Histidine -> NH3 + Urocanate  (cytosol)
   Genes: (Annotation_Ak83.CDS.10352 or smc00669 or Annotation_Ak83.CDS.7847) or ((smc00669))

16. Imidazole acetaldehyde:NAD+ oxidoreductase (rxn02853_c0), EC 1.2.1.3
   NAD + H2O + Imidazole acetaldehyde -> NADH + 2 H+ + 4-Imidazoleacetate  (cytosol)
   Genes: (Annotation_Ak83.CDS.8946 or Annotation_Ak83.CDS.7950) or ((Annotation_Ak83.CDS.8088 or Annotation_Ak83.CDS.9067))